Asparagine metabolism in Saccharomyces cerevisiae S288C
Subsystem of iND750_with_groups (cnapy-org/metabolic-pathway-maps), a genome-scale metabolic model of Saccharomyces cerevisiae S288C. It holds 4 reactions and 7 genes.

reaction | equation | compartment | EC | gene rule | PMID
ASNN: L-asparaginase | L-Asparagine + H2O -> L-Aspartate + Ammonium | cytosol | 3.5.1.1, 3.5.1.38, 3.5.5.4 | ASP1 | -
ASNTRS: Asparaginyl-tRNA synthetase | L-Asparagine + TRNA(Asn) + ATP -> Diphosphate + L-Asparaginyl-tRNA(Asn) + AMP | cytosol | 6.1.1.22 | DED81 | -
ASNTRSm: Asparaginyl tRNA synthetase  miotchondrial | ATP + TRNA(Asn) + L-Asparagine -> AMP + Diphosphate + L-Asparaginyl-tRNA(Asn) | mitochondria | 6.1.1.22 | SLM5 | -
ASNNe: L asparaginase  extracellular | H2O + L-Asparagine -> Ammonium + L-Aspartate | extracellular space | 3.5.1.1, 3.5.1.38, 3.5.5.4 | ASP3-1 or ASP3-2 or ASP3-4 or ASP3-3 | -

Genes: ASP1, DED81, SLM5, ASP3-1, ASP3-2, ASP3-4, ASP3-3